One subsystem of AGORA2 Selenomonas ruminantium L14, a genome-scale metabolic model of Selenomonas ruminantium L14, version 2.01: 5 reactions and 8 genes.

1. glutamate racemase, EC 5.1.1.3
   D-Glutamate <=> L-glutamate  (cytosol)
   Genes: Selenomonas_ruminantium_L14__.RAST.CDS.1747

2. Glutamine Synthetase, EC 6.3.1.2
   ATP + L-glutamate + Ammonium => ADP + L-glutamine + H+ + phosphate  (cytosol)
   Genes: Selenomonas_ruminantium_L14__.RAST.CDS.794

3. glutaminase, EC 1.4.1.13, 1.4.7.1, 3.5.1.2, 3.5.1.38, 4.3.3.6, 6.3.4.2, 6.3.5.2, 6.3.5.4, 6.3.5.5
   L-glutamine + H2O => L-glutamate + Ammonium  (cytosol)
   Genes: Selenomonas_ruminantium_L14__.RAST.CDS.2708

4. glutamate dehydrogenase (NADP), EC 1.4.1.4
   L-glutamate + H2O + NADP+ <=> 2-Oxoglutarate + H+ + NADPH + Ammonium  (cytosol)
   Genes: Selenomonas_ruminantium_L14__.RAST.CDS.626

5. L-Glutamate:NADP+ oxidoreductase (transaminating), EC 1.4.1.13
   2 L-glutamate + NADP+ <=> 2-Oxoglutarate + L-glutamine + H+ + NADPH  (cytosol)
   Genes: (Selenomonas_ruminantium_L14__.RAST.CDS.334 or Selenomonas_ruminantium_L14__.RAST.CDS.1028) and (Selenomonas_ruminantium_L14__.RAST.CDS.333 or Selenomonas_ruminantium_L14__.RAST.CDS.1834)

Subsystem: Glutamate metabolism